blankName (saracardoso/Metabolic_Models): Glycosphingolipid biosynthesis-ganglio series
Organism: Homo sapiens
32 reactions and 24 genes.

1. MAR00815, EC 2.4.1.92
   LacCer pool + UDP-N-acetyl-D-galactosamine -> GA2 + H+ + UDP  (cytosol)
   Genes: B4GALNT1
   KEGG R05938; MetaNetX MNXR108205

2. MAR00816, EC 2.4.1.62
   GA2 + UDP-galactose -> GA1 + H+ + UDP  (cytosol)
   Genes: B3GALT4
   KEGG R05956; MetaNetX MNXR109323

3. MAR00817, EC 2.4.99.4
   CMP-N-acetylneuraminate + GA1 -> CMP + GM1b + H+  (cytosol)
   Genes: ST3GAL1 or ST3GAL4 or ST3GAL2
   KEGG R05957; MetaNetX MNXR109963

4. MAR00822, EC 2.4.99.-
   CMP-N-acetylneuraminate + GM1b -> CMP + GD1c + H+  (cytosol)
   Genes: ST8SIA5
   KEGG R05958; MetaNetX MNXR104587 Closed in the default model.

5. MAR00823, EC 2.4.99.-, 2.4.99.7
   CMP-N-acetylneuraminate + GM1b -> CMP + GD1a + H+  (cytosol)
   Genes: ST6GALNAC5 or ST6GALNAC4 or ST6GALNAC6 or ST6GALNAC3
   KEGG R05959; MetaNetX MNXR109964

6. MAR00838, EC 3.2.1.18
   GD1a + H2O -> GM1 + N-acetylneuraminate  (cytosol)
   Genes: NEU2 or NEU3 or NEU4 or NEU1
   KEGG R06253; MetaNetX MNXR109025 Closed in the default model.

7. MAR00830, EC 3.2.1.23
   GM1 + H2O -> galactose + GM2  (cytosol)
   Genes: LCT and GLB1L and GLB1 and TMPPE
   KEGG R06010; MetaNetX MNXR109012, MNXR124157 Closed in the default model.

8. MAR00828, EC 3.2.1.52
   GM2 + H2O -> GM3 + N-acetylgalactosamine  (cytosol)
   Genes: HEXB or HEXD or HEXA
   KEGG R06004; MetaNetX MNXR108983

9. MAR00825, EC 3.2.1.18
   GM3 + H2O -> LacCer pool + N-acetylneuraminate  (cytosol)
   Genes: NEU2 or NEU3 or NEU4 or NEU1
   KEGG R05999; MetaNetX MNXR108206 Closed in the default model.

10. MAR00824, EC 2.4.99.9
   CMP-N-acetylneuraminate + LacCer pool -> CMP + GM3 + H+  (cytosol)
   Genes: ST3GAL5
   KEGG R05937; MetaNetX MNXR108203

11. MAR00827, EC 2.4.1.92
   GM3 + UDP-N-acetyl-D-galactosamine -> GM2 + H+ + UDP  (cytosol)
   Genes: B4GALNT1
   KEGG R05939; MetaNetX MNXR108982

12. MAR00829, EC 2.4.1.62
   GM2 + UDP-galactose -> GM1 + H+ + UDP  (cytosol)
   Genes: B3GALT4
   KEGG R05941; MetaNetX MNXR109010

13. MAR00837, EC 2.4.99.4
   CMP-N-acetylneuraminate + GM1 -> CMP + GD1a + H+  (cytosol)
   Genes: ST3GAL1 or ST3GAL4 or ST3GAL2
   KEGG R05942; MetaNetX MNXR109023

14. MAR00839, EC 2.4.99.-
   CMP-N-acetylneuraminate + GD1a -> CMP + GT1a + H+  (cytosol)
   Genes: ST8SIA5
   KEGG R05943; MetaNetX MNXR109029

15. MAR00854, EC 2.4.99.8
   CMP-N-acetylneuraminate + GT1a -> CMP + GQ1b + H+  (cytosol)
   Genes: ST8SIA1
   KEGG R05995; MetaNetX MNXR109325

16. MAR00847, EC 3.2.1.18
   GQ1b + H2O -> GT1b + N-acetylneuraminate  (cytosol)
   Genes: NEU2 or NEU3 or NEU4 or NEU1
   KEGG R05996; MetaNetX MNXR109327 Closed in the default model.

17. MAR00845, EC 3.2.1.18
   GT1b + H2O -> GD1b + N-acetylneuraminate  (cytosol)
   Genes: NEU2 or NEU3 or NEU4 or NEU1
   KEGG R05998; MetaNetX MNXR109328 Closed in the default model.

18. MAR00844, EC 2.4.99.4
   CMP-N-acetylneuraminate + GD1b -> CMP + GT1b + H+  (cytosol)
   Genes: ST3GAL1 or ST3GAL4 or ST3GAL2
   KEGG R05949; MetaNetX MNXR104548

19. MAR00846, EC 2.4.99.-
   CMP-N-acetylneuraminate + GT1b -> CMP + GQ1b + H+  (cytosol)
   Genes: ST8SIA5
   KEGG R05950; MetaNetX MNXR109326 Closed in the default model.

20. MAR00848, EC 2.4.99.-
   CMP-N-acetylneuraminate + GT1b -> CMP + GQ1balpha + H+  (cytosol)
   Genes: ST6GALNAC6
   KEGG R05951; MetaNetX MNXR104575

21. MAR00853, EC 2.4.99.8
   CMP-N-acetylneuraminate + GD1a -> CMP + GT1b + H+  (cytosol)
   Genes: ST8SIA1
   KEGG R06000; MetaNetX MNXR109030

22. MAR00852, EC 2.4.99.8
   CMP-N-acetylneuraminate + GM1 -> CMP + GD1b + H+  (cytosol)
   Genes: ST8SIA1
   KEGG R06005; MetaNetX MNXR109024

23. MAR00850, EC 3.2.1.18
   GM2 + H2O -> GA2 + N-acetylneuraminate  (cytosol)
   Genes: NEU2 or NEU3 or NEU4 or NEU1
   KEGG R06012; MetaNetX MNXR109013 Closed in the default model.

24. MAR00821, EC 3.2.1.52
   GA2 + H2O -> LacCer pool + N-acetylgalactosamine  (cytosol)
   Genes: HEXB or HEXD or HEXA
   KEGG R06001; MetaNetX MNXR108207

25. MAR00849, EC 2.4.99.9
   CMP-N-acetylneuraminate + GA2 -> CMP + GM2 + H+  (cytosol)
   Genes: ST6GALNAC2 or ST3GAL5
   KEGG R06007; MetaNetX MNXR109009 Closed in the default model.

26. MAR00851, EC 2.4.99.8
   CMP-N-acetylneuraminate + GM2 -> CMP + GD2 + H+  (cytosol)
   Genes: ST8SIA1
   KEGG R06009; MetaNetX MNXR109011

27. MAR00843, EC 2.4.1.62
   GD2 + UDP-galactose -> GD1b + H+ + UDP  (cytosol)
   Genes: B3GALT4
   KEGG R05948; MetaNetX MNXR96162

28. MAR00841, EC 2.4.99.8
   CMP-N-acetylneuraminate + GM3 -> CMP + GD3 + H+  (cytosol)
   Genes: ST8SIA1
   KEGG R05940; MetaNetX MNXR108981

29. MAR00842, EC 2.4.1.92
   GD3 + UDP-N-acetyl-D-galactosamine -> GD2 + H+ + UDP  (cytosol)
   Genes: B4GALNT1
   KEGG R05946; MetaNetX MNXR99981 Closed in the default model.

30. MAR00855, EC 2.4.99.8, 2.4.99.-
   CMP-N-acetylneuraminate + GD3 -> CMP + GT3 + H+  (cytosol)
   Genes: ST8SIA5 or ST8SIA1
   KEGG R05947; MetaNetX MNXR109961

31. MAR00819, EC 3.2.1.23
   GA1 + H2O -> GA2 + galactose  (cytosol)
   Genes: LCT and GLB1L and GLB1 and TMPPE
   KEGG R05994; MetaNetX MNXR109324 Closed in the default model.

32. MAR00820, EC 2.4.99.9
   CMP-N-acetylneuraminate + GA1 -> CMP + GM1 + H+  (cytosol)
   Genes: ST3GAL5
   KEGG R06003; MetaNetX MNXR109022 Closed in the default model.

Genes: B4GALNT1, B3GALT4, ST3GAL1, ST3GAL4, ST3GAL2, LCT, GLB1L, GLB1, TMPPE, ST3GAL5, HEXB, HEXD, HEXA, ST8SIA5, ST6GALNAC5, ST6GALNAC4, ST6GALNAC6, ST6GALNAC3, NEU2, NEU3, NEU4, NEU1, ST8SIA1, ST6GALNAC2